Propanoate metabolism in Escherichia coli O104 H4 str 11 02033 1
Subsystem of AGORA2 Escherichia coli O104 H4 str 11 02033 1, a genome-scale metabolic model of Escherichia coli O104 H4 str 11 02033 1, version 2.01. It holds 17 reactions and 30 genes.

reaction | equation | compartment | EC | gene rule | PMID
2HBO: 2-Hydroxybutyrate:NAD+ Oxidoreductase | 2-Hydroxybutyrate + NAD+ ⇌ 2-Oxobutanoate + H+ + NADH | cytosol | 1.1.1.27 | BAE60_RS11125 | -
OBTFL: 2-Oxobutanoate formate lyase | 2-Oxobutanoate + CoA → Formate + Propanoyl-CoA | cytosol | 2.3.1.54 | (BAE60_RS06270 or BAE60_RS20945 or BAE60_RS13300) or BAE60_RS06270 | -
ACOAR: Acylyl-CoA reductase | H+ + NADPH + acryloyl-CoA(4-) ⇌ NADP+ + Propanoyl-CoA | cytosol | - | WP_001281381.1 | -
MCITS: 2-Methylcitrate Synthase | H2O + Oxaloacetate + Propanoyl-CoA → 2-methylcitrate(3-) + CoA + H+ | cytosol | 2.3.3.5 | (WP_001285908.1 or BAE60_RS18240) or BAE60_RS13635 | -
MCITD: 2-methylcitrate dehydratase | 2-methylcitrate(3-) → (Z)-but-2-ene-1,2,3-tricarboxylate + H2O | cytosol | 4.2.1.79 | WP_001275861.1 or BAE60_RS18245 | -
MICITD: 2-methylisocitrate dehydratase | (Z)-but-2-ene-1,2,3-tricarboxylate + H2O → (2S,3R)-3-hydroxybutane-1,2,3-tricarboxylate | cytosol | 4.2.1.99 | - | -
MCITL2: methylisocitrate lyase | (2S,3R)-3-hydroxybutane-1,2,3-tricarboxylate ⇌ Pyruvate + Succinate | cytosol | 4.1.3.30 | WP_000052202.1 or BAE60_RS18235 | -
MALCOAPYRCT: Malonyl CoA pyruvate carboxytransferase | Malonyl-CoA + Pyruvate ⇌ Acetyl-CoA + Oxaloacetate | cytosol | - | BAE60_RS15500 or WP_000013042.1 | -
PYRCT: S 2 Methyl 3 oxopropanoyl CoA pyruvate carboxyltransferase | (S)-methylmalonyl-CoA(5-) + Pyruvate ⇌ Oxaloacetate + Propanoyl-CoA | cytosol | - | WP_000013042.1 or BAE60_RS15500 | -
PPCOACAT: Propanoyl-CoA:acetyl-CoA C-acyltransferase | choloyl-CoA(4-) + Propanoyl-CoA ⇌ 3alpha,7alpha,12alpha-trihydroxy-24-oxo-5beta-cholestan-26-oyl-CoA(4-) + CoA | cytosol | - | WP_001386606.1 or BAE60_RS18285 | -
PTA2: Phosphate acetyltransferase | phosphate + Propanoyl-CoA → CoA + Propanoyl phosphate | cytosol | 2.3.1.8 | WP_000086722.1 or BAE60_RS01485 | -
PPAKr: Propionate kinase | ADP + Propanoyl phosphate ⇌ ATP + Propionate | cytosol | 2.7.2.1 | (BAE60_RS06275 or WP_000095707.1 or BAE60_RS01480) or BAE60_RS06275 or BAE60_RS06275 | -
ACCOAL: Acetate Coenzyme A Ligase (ADP-Forming) | ATP + CoA + Propionate → ADP + phosphate + Propanoyl-CoA | cytosol | 6.2.1.13 | BAE60_RS18250 and (WP_000078239.1 or BAE60_RS13950) | -
ACS2: Acetyl Coenzyme A Synthase (Propionate) | ATP + CoA + Propionate → AMP + Propanoyl-CoA + Diphosphate | cytosol | 6.2.1.17 | BAE60_RS18250 | -
3HPPD: 3-Hydroxypropionate Dehydrogenase | 3-hydroxypropionate + NAD+ ⇌ H+ + 3-oxopropanoate + NADH | cytosol | 1.1.1.59 | BAE60_RS08230 | -
MMSAD5: 3-Oxopropanoate:NADP+ oxidoreductase (decarboxylating, CoA-acetylating) | CoA + 3-oxopropanoate + NADP+ ⇌ H+ + Malonyl-CoA + NADPH | cytosol | - | WP_001289162.1 or BAE60_RS10015 or WP_000799956.1 | -
AACOAT: Acetoacetyl Coenzyme A:Acetate Coa-Transferase | Acetoacetate + ATP + CoA → Acetoacetyl-CoA + AMP + Diphosphate | cytosol | 6.2.1.16 | (BAE60_RS24725 or WP_001295492.1) and unknown gene | -

Genes: BAE60_RS11125, BAE60_RS08230, BAE60_RS24725, WP_001295492.1, BAE60_RS18250, WP_000078239.1, BAE60_RS13950, WP_001281381.1, BAE60_RS15500, WP_000013042.1, WP_001275861.1, BAE60_RS18245, WP_000052202.1, BAE60_RS18235, WP_001285908.1, BAE60_RS18240, BAE60_RS13635, WP_001289162.1, BAE60_RS10015, WP_000799956.1, BAE60_RS06270, BAE60_RS20945, BAE60_RS13300, BAE60_RS06275, WP_000095707.1, BAE60_RS01480, WP_001386606.1, BAE60_RS18285, WP_000086722.1, BAE60_RS01485